Fatty acid activation in Pleurocapsa sp PCC 7327
Subsystem of EMBL GEMs Pleurocapsa sp PCC 7327, a genome-scale metabolic model of Pleurocapsa sp PCC 7327. It holds 6 reactions and 4 genes.
The model file names no subsystems; reactions are grouped by the subsystem or pathway that their identifiers have in BiGG, VMH, KEGG or MetaCyc, so a group may be only a fragment of its pathway.

1. Fatty acid  CoA ligase  hexadecanoate, EC 6.2.1.3
   ATP + CoA + Hexadecanoate (n-C16:0) => AMP + Palmitoyl-CoA (n-C16:0CoA) + Diphosphate  (cytosol)
   Genes: WP_015142042.1 or WP_015144660.1 or WP_015145556.1 or WP_041392626.1

2. Fatty acid  CoA ligase  hexadecenoate
   ATP + CoA + Hexadecenoate (n-C16:1) => AMP + Hexadecenoyl-CoA (n-C16:1CoA) + Diphosphate  (cytosol)
   Genes: WP_015142042.1 or WP_015145556.1 or WP_041392626.1

3. Fatty acid  CoA ligase  octadecanoate, EC 6.2.1.3
   ATP + CoA + Octadecanoate (n-C18:0) => AMP + Diphosphate + Stearoyl-CoA (n-C18:0CoA)  (cytosol)
   Genes: WP_015142042.1 or WP_015145556.1

4. Fatty acid  CoA ligase  octadecenoate
   ATP + CoA + Octadecenoate (n-C18:1) => AMP + Octadecenoyl-CoA (n-C18:1CoA) + Diphosphate  (cytosol)
   Genes: WP_015142042.1 or WP_015145556.1 or WP_041392626.1

5. Fatty-acid--CoA ligase
   ATP + CoA + Arachidic acid => AMP + Diphosphate + Arachidyl coenzyme A  (cytosol)
   Genes: WP_015142042.1 or WP_015145556.1

6. Fatty-acid--CoA ligase (octanoate), EC 6.2.1.3
   ATP + CoA + Octanoate (n-C8:0) => AMP + Octanoyl-CoA (n-C8:0CoA) + Diphosphate  (cytosol)
   Genes: WP_015142042.1 or WP_015145556.1